One subsystem of GCA_030296915.1 (dienerlab/2026_strain_course), a genome-scale metabolic model of an organism or community that the file does not name: 8 reactions and 3 genes.

- NAD + ACTN <-> H+ + NADH + DTYL in the cytosol. Acetoin:NAD+ oxidoreductase (EC 1.1.1.303), encoded by AP028031_1_329.
- H+ + 2 Pyruvate -> CO2 + ALCTT in the cytosol. pyruvate:pyruvate acetaldehydetransferase (decarboxylating) (EC 2.2.1.6), encoded by AP028031_1_1594 or AP028031_1_1645.
- ALCTT + TPP <-> Pyruvate + 2-Hydroxyethyl-ThPP in the cytosol. 2-Acetolactate pyruvate-lyase (carboxylating) (EC 2.2.1.6), encoded by AP028031_1_1594 or AP028031_1_1645.
- H+ + Pyruvate + TPP -> CO2 + 2-Hydroxyethyl-ThPP in the cytosol. pyruvate:thiamin diphosphate acetaldehydetransferase (decarboxylating) (EC 2.2.1.6), encoded by AP028031_1_1594 or AP028031_1_1645.
- 2-Hydroxyethyl-ThPP + 2-Oxobutyrate <-> TPP + 2-Aceto-2-hydroxybutanoate in the cytosol. (S)-2-Aceto-2-hydroxybutanoate pyruvate-lyase (carboxylating) (EC 2.2.1.6), encoded by AP028031_1_1594 or AP028031_1_1645.
- TPP + (2S)-2-hydroxy-2-methyl-3-oxobutanoate <-> Pyruvate + 2-Hydroxyethyl-ThPP in the cytosol. (S)-2-Acetolactate pyruvate-lyase (carboxylating) (EC 2.2.1.6), encoded by AP028031_1_1594 or AP028031_1_1645.
- H+ + Pyruvate + 2-Oxobutyrate -> CO2 + 2-Aceto-2-hydroxybutanoate in the cytosol. pyruvate:2-oxobutanoate acetaldehydetransferase (decarboxylating) (EC 2.2.1.6), encoded by AP028031_1_1594 or AP028031_1_1645.
- H+ + 2 Pyruvate -> CO2 + (2S)-2-hydroxy-2-methyl-3-oxobutanoate in the cytosol. pyruvate:pyruvate acetaldehydetransferase (decarboxylating) (EC 2.2.1.6), encoded by AP028031_1_1594 or AP028031_1_1645.

Subsystem: pyruvate fermentation to (S)-acetoin